Nitrotoluene degradation - Legionella pneumophila subsp. pneumophila LPE509
KEGG pathway lpu00633
Organism: Legionella pneumophila subsp. pneumophila LPE509 (Prokaryotes > Bacteria > other Gammaproteobacteria > Legionella)
Projected from a reference pathway through KEGG orthologs, so not all of it need apply to this organism.
Class: Metabolism > Xenobiotics biodegradation and metabolism

Reactions
* Trinitrotoluene => 4-Hydroxylamino-2,6-dinitrotoluene. Trinitrotoluene + 2 NADPH + 2 H+ <=> 4-Hydroxylamino-2,6-dinitrotoluene + 2 NADP+ + H2O (R08014, EC 1.-.-.-). Catalysed by N-ethylmaleimide reductase: LPE509_00301.
* Trinitrotoluene => 4-Hydroxylamino-2,6-dinitrotoluene. Trinitrotoluene + 2 NADH + 2 H+ <=> 4-Hydroxylamino-2,6-dinitrotoluene + 2 NAD+ + H2O (R08017, EC 1.-.-.-). Catalysed by N-ethylmaleimide reductase: LPE509_00301.
* Trinitrotoluene => 2-Hydroxylamino-4,6-dinitrotoluene. Trinitrotoluene + 2 NADH + 2 H+ <=> 2-Hydroxylamino-4,6-dinitrotoluene + 2 NAD+ + H2O (R08042, EC 1.-.-.-). Catalysed by N-ethylmaleimide reductase: LPE509_00301.
